# Cardiolipin Biosynthesis CL(i-12:0/15:0/i-17:0/22:0) (SMP0232551)

Organism: Homo sapiens
Category: Metabolite Pathway / Metabolic

## Summary
Cardiolipin (CL) is an important component of the inner mitochondrial membrane where it constitutes about 20% of the total lipid composition. It is essential for the optimal function of numerous enzymes that are involved in mitochondrial energy metabolism (Wikipedia). Cardiolipin biosynthesis occurs mainly in the mitochondria, but there also exists an alternative synthesis route for CDP-diacylglycerol that takes place in the endoplasmic reticulum. This second route may supplement this pathway. All membrane-localized enzymes are coloured dark green in the image. First, dihydroxyacetone phosphate (or glycerone phosphate) from glycolysis is used by the cytosolic enzyme glycerol-3-phosphate dehydrogenase [NAD(+)] to synthesize sn-glycerol 3-phosphate. Second, the mitochondrial outer membrane enzyme glycerol-3-phosphate acyltransferase esterifies an acyl-group to the sn-1 position of sn-glycerol 3-phosphate to form 1-acyl-sn-glycerol 3-phosphate (lysophosphatidic acid or LPA). Third, the enzyme 1-acyl-sn-glycerol-3-phosphate acyltransferase converts LPA into phosphatidic acid (PA or 1,2-diacyl-sn-glycerol 3-phosphate) by esterifying an acyl-group to the sn-2 position of the glycerol backbone. PA is then transferred to the inner mitochondrial membrane to continue cardiolipin synthesis. Fourth, magnesium-dependent phosphatidate cytidylyltransferase catalyzes the conversion of PA into CDP-diacylglycerol. Fifth, CDP-diacylglycerol--glycerol-3-phosphate 3-phosphatidyltransferase synthesizes phosphatidylglycerophosphate (PGP). Sixth, phosphatidylglycerophosphatase and protein-tyrosine phosphatase dephosphorylates PGP to form phosphatidylglycerol (PG). Last, cardiolipin synthase catalyzes the synthesis of cardiolipin by transferring a phosphatidyl group from a second CDP-diacylglycerol to PG. It requires a divalent metal cation cofactor.

## Reactions among these elements
1. Dihydroxyacetone phosphate + NADH => Glycerol 3-phosphate + NAD; catalyst: Glycerol-3-phosphate dehydrogenase [NAD(+)], cytoplasmic (GPD1)
2. Isododecanoyl-CoA + Glycerol 3-phosphate => Coenzyme A + LysoPA(i-12:0/0:0); catalyst: Glycerol-3-phosphate acyltransferase (GPAM)

## Proteins
Glycerol-3-phosphate dehydrogenase [NAD(+)], cytoplasmic (GPD1, P21695); 1-Acyl-sn-glycerol-3-phosphate acyltransferase epsilon (AGPAT5, Q9NUQ2); Phosphatidate cytidylyltransferase 2 (CDS2, O95674); CDP-diacylglycerol--glycerol-3-phosphate 3-phosphatidyltransferase, mitochondrial (PGS1, Q32NB8); Phosphatidylglycerophosphatase and protein-tyrosine phosphatase 1 (PTPMT1, Q8WUK0); Cardiolipin synthase (CRLS1, Q9UJA2); Glycerol-3-phosphate acyltransferase

## Genes in the diagram
GPAM

## Metabolites
Coenzyme A; Cytidine monophosphate; Cytidine triphosphate; Dihydroxyacetone phosphate; Glycerol 3-phosphate; Hydrogen Ion; Isododecanoyl-CoA; LysoPA(i-12:0/0:0); NAD; NADH; Pentadecanoyl-CoA; PG(16:0/16:0); Phosphate; Pyrophosphate; Water

## References
PMID 16678169, PMID 21173190, PMID 22409430, PMID 16460752, PMID 24549054, PMID 7772607, PMID 14702039, PMID 17974005